One subsystem of Path2Models BMID000000142386, a genome-scale metabolic model of Serratia sp. AS13: 9 reactions and 11 genes.
The model assigns no subsystems; reactions are grouped by the KEGG pathway of their KEGG reaction, so a group may be only a fragment of its pathway. Arrows are two-way because the pipeline did not curate directions.

reaction | equation | compartment | EC | gene rule | PMID
(S)-3-Hydroxybutanoyl-CoA hydro-lyase | H2O + crotonoyl-CoA(4-) <=> (S)-3-hydroxybutanoyl-CoA(4-) | intracellular | 4.2.1.-, 4.2.1.116, 4.2.1.17, 4.2.1.55 | SerAS13_0216 or SerAS13_1776 or SerAS13_3151 or SerAS13_3571 | -
4-Nitrophenyl phosphate phosphohydrolase | H2O + 4-nitrophenyl phosphate <=> H(+) + 4-nitrophenolate + phosphate | intracellular | 3.1.3.1, 3.1.3.2, 3.1.3.41 | SerAS13_1500 or SerAS13_4394 or SerAS13_3195 | -
Anthranilate,NADH:oxygen oxidoreductase (1,2-hydroxylating, deaminating, decarboxylating) | 3 H(+) + NADH(2-) + anthranilate + dioxygen <=> CO(2) + NH4(+) + catechol + NAD(+) | intracellular | 1.14.12.1 | SerAS13_4176 | -
Anthranilate,NADPH:oxygen oxidoreductase (1,2-hydroxylating, deaminating, decarboxylating) | 3 H(+) + anthranilate + dioxygen + NADPH <=> CO(2) + NH4(+) + catechol + NADP(+) | intracellular | 1.14.12.1 | SerAS13_4176 | -
benzoylformate carboxy-lyase (benzaldehyde-forming) | H(+) + phenylglyoxylate <=> CO(2) + benzaldehyde | intracellular | 4.1.1.7 | SerAS13_4293 | -
4-Hydroxybenzoylformate carboxy-lyase | H(+) + 4-hydroxyphenylglyoxylate <=> CO(2) + 4-hydroxybenzaldehyde | intracellular | 4.1.1.7 | SerAS13_4293 | -
Benzoyl phosphate phosphohydrolase | H2O + Benzoyl phosphate <=> 2 H(+) + benzoate + phosphate | intracellular | 3.6.1.7 | SerAS13_1738 | -
(S)-2-hydroxy-2-phenylacetate:acceptor 2-oxidoreductase | (S)-mandelate + flavin mononucleotide <=> FMNH2 + phenylglyoxylate | intracellular | 1.1.99.31 | SerAS13_2025 | -
R04160 | (S)-4-hydroxymandelate + an oxidized electron acceptor <=> 4-hydroxyphenylglyoxylate + AH2 | intracellular | 1.1.99.31 | SerAS13_2025 | -

Subsystem: Aminobenzoate degradation